One subsystem of AGORA2 Pseudomonas putida GB 1, a genome-scale metabolic model of Pseudomonas putida GB 1, version 2.01: 12 reactions and 12 genes.
Reactions are grouped by the subsystem they have in other AGORA2 strains.

reaction | equation | compartment | EC | gene rule | PMID
3-methyl-2-oxobutanoate hydroxymethyltransferase | 3-methyl-2-oxobutanoate + H2O + 5,10-Methylenetetrahydrofolate → 2-Dehydropantoate + 5,6,7,8-Tetrahydrofolate | cytoplasm | 2.1.2.11 | 76869.5.1832.peg or 76869.5.4706.peg | -
2-dehydropantoate 2-reductase | 2-Dehydropantoate + H+ + NADPH → NADP+ + (R)-Pantoate | cytoplasm | 1.1.1.169 | 76869.5.1927.peg or 76869.5.4501.peg | -
pantothenate synthase | beta-alanine + ATP + (R)-Pantoate → AMP + H+ + (R)-Pantothenate + Diphosphate | cytoplasm | 6.3.2.1 | 76869.5.4707.peg | -
Pantothenate Kinase | ATP + (R)-Pantothenate → D-4-Phosphopantothenate + ADP + H+ | cytoplasm | 2.7.1.33 | 76869.5.476_9.peg | -
Phosphopantothenate-Cysteine Ligase | D-4-Phosphopantothenate + ATP + L-cysteine → N-((R)-4-Phosphopantothenoyl)-L-cysteine + AMP + H+ + Diphosphate | cytoplasm | 6.3.2.-, 6.3.2.5 | PPUTGB1_RS26945 | -
Phosphopantothenoylcysteine Decarboxylase | N-((R)-4-Phosphopantothenoyl)-L-cysteine + H+ → CO2 + Pantetheine 4-phosphate | cytoplasm | 4.1.1.36 | 76869.5.5336.peg | -
Phosphopantetheine Adenylyltransferase (Ec 2.7.7.3) | ATP + H+ + Pantetheine 4-phosphate → Dephospho-CoA + Diphosphate | cytoplasm | - | 76869.5.5175_15.peg | -
Dephospho Coenzyme A Kinase | ATP + Dephospho-CoA → ADP + CoA + H+ | cytoplasm | 2.7.1.24 | 76869.5.683_12.peg | -
ATP:Pantothenate 4-Phosphotransferase | ATP + pantetheine ⇌ ADP + H+ + Pantetheine 4-phosphate | cytoplasm | 2.7.1.33 | 76869.5.476_9.peg | -
(R)-4-Phosphopantothenate:L-Cysteine Ligase Ec:6.3.2.5 | D-4-Phosphopantothenate + CTP + L-cysteine → N-((R)-4-Phosphopantothenoyl)-L-cysteine + CMP + H+ + Diphosphate | cytoplasm | 6.3.2.5 | 76869.5.5336.peg | -
acyl-carrier protein synthase | apoprotein + CoA → acyl carrier protein + H+ + adenosine 3,5-bismonophosphate(4-) | cytoplasm | 2.7.8.7 | PPUTGB1_RS21430 | -
[acyl-carrier-protein] phosphodiesterase | acyl carrier protein + H2O → apoprotein + H+ + Pantetheine 4-phosphate | cytoplasm | 3.1.4.14 | PPUTGB1_RS22595 | -

Subsystem: CoA synthesis